AGORA2 Escherichia coli KTE14: Bile acid metabolism
Organism: Escherichia coli KTE14
6 reactions and 2 genes.

1. 7-alpha-hydroxysteroid dehydrogenase
   Cholate + Nicotinamide adenine dinucleotide <-> 3alpha,12alpha-Dihydroxy-7-oxo-5beta-cholanate + proton + Nicotinamide adenine dinucleotide - reduced  (cytosol)

2. 7-alpha hydroxysteroid dehydrogenase, NAD+ dependent, cholate specific, periplasmatic
   Cholate [periplasm] + Nicotinamide adenine dinucleotide [cytosol] <-> 3alpha,12alpha-Dihydroxy-7-oxo-5beta-cholanate [periplasm] + proton [cytosol] + Nicotinamide adenine dinucleotide - reduced [cytosol]

3. 7-alpha hydroxysteroid dehydrogenase, NAD+ dependent, chenodeoxycholate specific, periplasmatic
   chenodeoxycholate [periplasm] + Nicotinamide adenine dinucleotide [cytosol] <-> 7-Dehydrochenodeoxycholate [periplasm] + proton [cytosol] + Nicotinamide adenine dinucleotide - reduced [cytosol]

4. Glycodeoxycholate hydrolysis by bile salt hydrolase (EC 3.5.1.24), periplasmatic
   Glycodeoxycholic Acid + Water -> deoxycholic acid + Glycine + proton  (periplasm)

5. rxn03289
   3alpha,7alpha,12alpha,24-Tetrahydroxy-5beta-cholestanoyl-CoA + Nicotinamide adenine dinucleotide <-> 3alpha,7alpha,12alpha-trihydroxy-24-oxo-5beta-cholestan-26-oyl-CoA(4-) + proton + Nicotinamide adenine dinucleotide - reduced  (cytosol)
   Genes: WCS_RS19165 or WCS_RS11490

6. Taurodeoxycholate hydrolysis by bile salt hydrolase (EC 3.5.1.24), periplasmatic
   Water + Taurodeoxycholic acid -> deoxycholic acid + Taurine  (periplasm)